Cardiolipin Biosynthesis CL(i-12:0/i-17:0/a-17:0/a-15:0) (SMP0052734, PW053642)

Organism: Homo sapiens
Category: Disease

Summary:
Cardiolipin (CL) is an important component of the inner mitochondrial membrane where it constitutes about 20% of the total lipid composition. It is essential for the optimal function of numerous enzymes that are involved in mitochondrial energy metabolism. (Wikipedia) Cardiolipin biosynthesis occurs mainly in the mitochondria, but there also exists an alternative synthesis route for CDP-diacylglycerol that takes place in the endoplasmic reticulum. This second route may supplement this pathway. All membrane-localized enzymes are coloured dark green in the image. First, dihydroxyacetone phosphate (or glycerone phosphate) from glycolysis is used by the cytosolic enzyme glycerol-3-phosphate dehydrogenase [NAD(+)] to synthesize sn-glycerol 3-phosphate. Second, the mitochondrial outer membrane enzyme glycerol-3-phosphate acyltransferase esterifies an acyl-group to the sn-1 position of sn-glycerol 3-phosphate to form 1-acyl-sn-glycerol 3-phosphate (lysophosphatidic acid or LPA). Third, the enzyme 1-acyl-sn-glycerol-3-phosphate acyltransferase converts LPA into phosphatidic acid (PA or 1,2-diacyl-sn-glycerol 3-phosphate) by esterifying an acyl-group to the sn-2 position of the glycerol backbone. PA is then transferred to the inner mitochondrial membrane to continue cardiolipin synthesis. Fourth, magnesium-dependent phosphatidate cytidylyltransferase catalyzes the conversion of PA into CDP-diacylglycerol. Fifth, CDP-diacylglycerol--glycerol-3-phosphate 3-phosphatidyltransferase synthesizes phosphatidylglycerophosphate (PGP). Sixth, phosphatidylglycerophosphatase and protein-tyrosine phosphatase dephosphorylates PGP to form phosphatidylglycerol (PG). Last, cardiolipin synthase catalyzes the synthesis of cardiolipin by transferring a phosphatidyl group from a second CDP-diacylglycerol to PG. It requires a divalent metal cation cofactor. Newly synthesized cardiolipins undergo remodeling, a process carried out by the enzyme tafazzin. A mutated tafazzin gene disrupts this post-synthetic remodeling and causes Barth syndrome (BTHS), an X-linked human disease (PMID: 16973164). BTHS patients seem to lack acyl specificity and consequently, many potential cardiolipin species can exist (PMID: 16226238).

Steps:
1. NADH + Dihydroxyacetone phosphate + Hydrogen Ion => NAD + Glycerol 3-phosphate; enzyme: Glycerol-3-phosphate dehydrogenase [NAD(+)], cytoplasmic (GPD1)
2. Isododecanoyl-CoA + Glycerol 3-phosphate => Coenzyme A + LPA(i-12:0/0:0); enzyme: Glycerol-3-phosphate acyltransferase 1, mitochondrial (GPAM)
3. LPA(i-12:0/0:0) + Isoheptadecanoyl-CoA => Coenzyme A + PA(i-12:0/i-17:0); enzyme: 1-acyl-sn-glycerol-3-phosphate acyltransferase epsilon (AGPAT5)
4. Cytidine triphosphate + PA(i-12:0/i-17:0) => CDP-DG(i-12:0/i-17:0) + Pyrophosphate; enzyme: Phosphatidate cytidylyltransferase 2 (CDS2); EC 2.7.7.41
5. CDP-DG(i-12:0/i-17:0) + Glycerol 3-phosphate => Cytidine monophosphate + PGP(i-12:0/i-17:0); enzyme: CDP-diacylglycerol--glycerol-3-phosphate 3-phosphatidyltransferase, mitochondrial (PGS1); EC 2.7.8.5
6. PGP(i-12:0/i-17:0) + Water => PG(i-12:0/i-17:0) + Phosphate; enzyme: Phosphatidylglycerophosphatase and protein-tyrosine phosphatase 1 (PTPMT1)
7. CDP-DG(a-17:0/a-15:0) + PG(i-12:0/i-17:0) => Cytidine monophosphate + CL(i-12:0/i-17:0/a-17:0/a-15:0); enzyme: Cardiolipin synthase (CRLS1)

Linked pathways:
Glycolysis via Dihydroxyacetone phosphate

Proteins:
Phosphatidate cytidylyltransferase 2 (CDS2, O95674); Cardiolipin synthase (CRLS1, Q9UJA2); CDP-diacylglycerol--glycerol-3-phosphate 3-phosphatidyltransferase, mitochondrial (PGS1, Q32NB8); Glycerol-3-phosphate acyltransferase 1, mitochondrial (GPAM, Q9HCL2); Glycerol-3-phosphate dehydrogenase [NAD(+)], cytoplasmic (GPD1, P21695); Phosphatidylglycerophosphatase and protein-tyrosine phosphatase 1 (PTPMT1, Q8WUK0); 1-acyl-sn-glycerol-3-phosphate acyltransferase epsilon (AGPAT5, Q9NUQ2)

Metabolites:
CDP-DG(a-17:0/a-15:0); CDP-DG(i-12:0/i-17:0); CL(i-12:0/i-17:0/a-17:0/a-15:0); Coenzyme A; Cytidine monophosphate; Cytidine triphosphate; Dihydroxyacetone phosphate; Glycerol 3-phosphate; Hydrogen Ion; Isododecanoyl-CoA; Isoheptadecanoyl-CoA; LPA(i-12:0/0:0); NAD; NADH; PA(i-12:0/i-17:0); PG(i-12:0/i-17:0); PGP(i-12:0/i-17:0); Phosphate; Pyrophosphate; Water

References:
PMID 16678169, PMID 21173190, PMID 22409430, PMID 18238778, PMID 16460752, PMID 24549054, PMID 7772607, PMID 14702039, PMID 17974005